MEint6647 (celawson87/reverseEcology), a genome-scale metabolic model of an organism or community that the file does not name: subsystems with one or two reactions
The model file names no subsystems; reactions are grouped by the subsystem or pathway that their identifiers have in BiGG, VMH, KEGG or MetaCyc, so a group may be only a fragment of its pathway.

- L-Phenylalanine + H+ → CO2 + Phenethylamine in the cytosol. L-Phenylalanine carboxy-lyase (EC 4.1.1.28, 4.1.1.53), encoded by MEint6647_CDS_1394.
- NAD + (3S)-3-Hydroxyadipyl-CoA ⇌ NADH + H+ + 3-Oxoadipyl-CoA in the cytosol. (S)-3-hydroxyacyl-CoA:NAD+ oxidoreductase (EC 1.1.1.157, 1.1.1.35), encoded by unknown gene and MEint6647_CDS_1038.
Subsystem: Phenylalanine metabolism

- Pyruvate + H+ + Glyceraldehyde3-phosphate → CO2 + 1-deoxy-D-xylulose5-phosphate in the cytosol. 1-Deoxy-D-xylulose-5-phosphate pyruvate-lyase (carboxylating) (EC 2.2.1.7), encoded by MEint6647_CDS_1416.
- ATP + Thiamine phosphate ⇌ ADP + TPP in the cytosol. ATP:thiamin-phosphate phosphotransferase (EC 2.7.4.16), encoded by MEint6647_CDS_1704.
Subsystem: Thiamine metabolism

- Glyceraldehyde3-phosphate + Sedoheptulose7-phosphate ⇌ ribose-5-phosphate + D-Xylulose5-phosphate in the cytosol. Sedoheptulose-7-phosphate:D-glyceraldehyde-3-phosphate (EC 2.2.1.1), encoded by MEint6647_CDS_1290.
Subsystem: Pentose phosphate pathway

- L-Alanine ⇌ D-Alanine in the cytosol. L-Alanine racemase (EC 5.1.1.1), encoded by MEint6647_CDS_1743 or MEint6647_CDS_1516.
- ATP + 2 D-Alanine → ADP + Phosphate + H+ + Ala-Ala in the cytosol. D-AlanineD-Alanine ligase (ADP-forming) (EC 6.3.2.4), encoded by MEint6647_CDS_1703.
Subsystem: D-Alanine metabolism

- ATP + Riboflavin ⇌ ADP + FMN in the cytosol. ATP:riboflavin 5'-phosphotransferase (EC 2.7.1.26), encoded by MEint6647_CDS_1094 and MEint6647_CDS_1094.
- ATP + FMN → PPi + FAD in the cytosol. ATP:FMN adenylyltransferase (EC 2.7.7.2), encoded by MEint6647_CDS_1094 and MEint6647_CDS_1094.
Subsystem: Riboflavin metabolism

- L-Glutamine + Glyceraldehyde3-phosphate + D-Ribulose5-phosphate → 3 H2O + Phosphate + Pyridoxal phosphate + L-Glutamate + 2 H+ in the cytosol. rxn05144, encoded by MEint6647_CDS_1279 or MEint6647_CDS_1280.
Subsystem: Vitamin B6 metabolism

- NADP + Glycerol-3-phosphate ⇌ NADPH + H+ + Glycerone-phosphate in the cytosol. sn-Glycerol-3-phosphate:NADP+ 2-oxidoreductase (EC 1.1.1.94), encoded by MEint6647_CDS_1701.
- NAD + Glycerol-3-phosphate ⇌ NADH + H+ + Glycerone-phosphate in the cytosol. sn-Glycerol-3-phosphate:NAD+ 2-oxidoreductase (EC 1.1.1.8, 1.1.1.94), encoded by MEint6647_CDS_1701.
Subsystem: Glycerophospholipid metabolism

- NAD + Glycerol ⇌ NADH + H+ + D-Glyceraldehyde in the cytosol. Glycerol:NAD+ oxidoreductase (EC 1.1.1.-, 1.1.1.1, 1.1.1.21), encoded by MEint6647_CDS_1078.
- H2O + NAD + D-Glyceraldehyde → NADH + 2 H+ + Glycerate in the cytosol. D-Glyceraldehyde:NAD+ oxidoreductase (EC 1.2.1.3), encoded by MEint6647_CDS_947 or MEint6647_CDS_1158 or MEint6647_CDS_1313 or MEint6647_CDS_1132 or MEint6647_CDS_1722.
Subsystem: Glycerolipid metabolism

- ATP + CoA + H+ + Acetoacetate → PPi + AMP + Acetoacetyl-CoA in the cytosol. Acetoacetate:CoA ligase (AMP-forming) (EC 6.2.1.16), encoded by MEint6647_CDS_1434 and unknown gene.
Subsystem: Butanoate metabolism

- Isopentenyldiphosphate + Geranylgeranyl diphosphate → PPi + pendp in the cytosol. GGTT (EC 2.5.1.81), encoded by MEint6647_CDS_1456.
Subsystem: ophiobolin F biosynthesis

- NAD + Formate → NADH + CO2 in the cytosol. Formate:NAD+ oxidoreductase (EC 1.17.1.9, 1.2.1.2), encoded by MEint6647_CDS_327.
- H2O + 2-Phosphoglycolate → Phosphate + H+ + Glycolate in the cytosol. 2-Phosphoglycolate phosphohydrolase (EC 3.1.3.18), encoded by MEint6647_CDS_1504.
Subsystem: Glyoxylate and dicarboxylate metabolism

- H2O + Cys-Gly ⇌ Glycine + L-Cysteine in the cytosol. membrane alanyl aminopeptidase (EC 3.4.11.1, 3.4.11.2, 3.4.11.23), encoded by MEint6647_CDS_1645 or MEint6647_CDS_1264 or (MEint6647_CDS_1328 or MEint6647_CDS_1530) or MEint6647_CDS_978.
- H2O2 + 2 GSH → 2 H2O + Oxidized glutathione in the cytosol. Glutathione:hydrogen-peroxide oxidoreductase (EC 1.11.1.9), encoded by MEint6647_CDS_1316.
Subsystem: Glutathione metabolism

- D-fructose-6-phosphate + Glyceraldehyde3-phosphate ⇌ D-Xylulose5-phosphate + D-Erythrose4-phosphate in the cytosol. D-Fructose 6-phosphate:D-glyceraldehyde-3-phosphate glycolaldehyde (EC 2.2.1.1), encoded by MEint6647_CDS_1290.
Subsystem: Carbon fixation in photosynthetic organisms

- H+ + L-Tyrosine → CO2 + Tyramine in the cytosol. L-Tyrosine carboxy-lyase (EC 4.1.1.25, 4.1.1.28), encoded by MEint6647_CDS_1394.
Subsystem: Tyrosine metabolism

- ADP [cytosol] + Phosphate [cytosol] + 4 H+ [extracellular] ⇌ H2O [cytosol] + ATP [cytosol] + 3 H+ [cytosol]. ATP synthase (four protons for one ATP) (EC 3.6.3.14, 7.1.2.2), encoded by unknown genes and MEint6647_CDS_1184 and MEint6647_CDS_261 and MEint6647_CDS_1182 and unknown gene and MEint6647_CDS_1185.
Subsystem: ATP biosynthesis

- L-Tryptophan + H+ → CO2 + Tryptamine in the cytosol. L-Tryptophan decarboxy-lyase (EC 4.1.1.105, 4.1.1.28), encoded by MEint6647_CDS_1394.
Subsystem: Tryptophan metabolism

- L-Lysine + H+ → CO2 + Cadaverine in the cytosol. L-Lysine carboxy-lyase (EC 4.1.1.18), encoded by MEint6647_CDS_1731.
Subsystem: Lysine degradation

- ATP + CoA + H+ + ocdca → PPi + AMP + strcoa in the cytosol. fatty-acid--CoA ligase (octadecanoate) (EC 6.2.1.3), encoded by MEint6647_CDS_1434.
- ATP + CoA + H+ + Myristic acid → PPi + AMP + Myristoyl-CoA in the cytosol. fatty-acid--CoA ligase (tetradecanoate) (EC 6.2.1.3), encoded by MEint6647_CDS_1434.
Subsystem: long-chain fatty acid activation

- NADH + H+ + Ubiquinone-8 → NAD + Ubiquinol-8 in the cytosol. NADH dehydrogenase (ubiquinone-8 ) (EC 1.6.5.2, 1.6.5.3, 1.6.5.9), encoded by MEint6647_CDS_1448.
- Succinate + Ubiquinone-8 ⇌ Fumarate + Ubiquinol-8 in the cytosol. succinate dehydrogenase (irreversible) (EC 1.3.5.1, 1.3.99.1), encoded by (MEint6647_CDS_1503 and MEint6647_CDS_1502) or (unknown gene and MEint6647_CDS_1501 and unknown gene and (MEint6647_CDS_1396 or MEint6647_CDS_1500) and unknown genes or MEint6647_CDS_1502.
Subsystem: aerobic respiration I (cytochrome c)

- H+ + D-methylmalonyl-CoA → CO2 + Propionyl-CoA in the cytosol. (S)-2-Methyl-3-oxopropanoyl-CoA carboxy-lyase (EC 4.1.1.41, 4.1.1.94, 7.2.4.3), encoded by MEint6647_CDS_1202.
Subsystem: Propanoate metabolism

- NADP + (S)-3-Hydroxybutyryl-CoA ⇌ NADPH + H+ + Acetoacetyl-CoA in the cytosol. (S)-3-Hydroxybutanoyl-CoA:NADP+ oxidoreductase (EC 1.1.1.157), encoded by MEint6647_CDS_1038.
Subsystem: Benzoate degradation

- UDP-N-acetylglucosamine + Undecaprenylphosphate ⇌ UMP + Undecaprenyl diphospho N-acetyl-glucosamine in the cytosol. UDP-N-acetylglucosamine:undecaprenylphosphate N-acetylglucosamine -1-phosphate transferase (EC 2.7.8.33), encoded by MEint6647_CDS_1175.
Subsystem: enterobacterial common antigen biosynthesis

- Fumarate + FADH2 → FAD + Succinate in the cytosol. Succinate:(acceptor) oxidoreductase (EC 1.3.99.1), encoded by (MEint6647_CDS_1396 or MEint6647_CDS_1500) or (MEint6647_CDS_1503 and unknown gene and MEint6647_CDS_1502) or MEint6647_CDS_1501.
Subsystem: Carbon fixation pathways in prokaryotes